# Nucleotide metabolism - Poseidonibacter lekithochrous
KEGG pathway alk01232
Organism: Poseidonibacter lekithochrous (Prokaryotes > Bacteria > Campylobacterota > Poseidonibacter)
The steps and any description are KEGG's general ones. This genome's genes are matched to them by orthology.
Class: Pathway map

Deoxyribonucleotide biosynthesis, ADP/GDP/CDP/UDP => dATP/dGTP/dCTP/dUTP (module M00053, complete in this genome)
Step 1: ADP => dADP. dADP + Thioredoxin disulfide + H2O <=> Thioredoxin + ADP (R02017, EC 1.17.4.1). Catalysed by ribonucleoside-diphosphate reductase alpha chain: nrdA (ALEK_0014); ribonucleoside-diphosphate reductase beta chain: nrdB (ALEK_0015).
Step 2: dADP <=> dATP. ATP + dADP <=> ADP + dATP (R01137, EC 2.7.4.6). Catalysed by nucleoside-diphosphate kinase: ndk (ALEK_3042).
Step 3: New starting compound: GDP => dGDP. dGDP + Thioredoxin disulfide + H2O <=> GDP + Thioredoxin (R02019, EC 1.17.4.1). Catalysed by ribonucleoside-diphosphate reductase alpha chain: nrdA; ribonucleoside-diphosphate reductase beta chain: nrdB.
Step 4: dGDP <=> dGTP. ATP + dGDP <=> ADP + dGTP (R01857, EC 2.7.4.6). Catalysed by nucleoside-diphosphate kinase: ndk.
Step 5: New starting compound: CDP => dCDP. dCDP + Thioredoxin disulfide + H2O <=> Thioredoxin + CDP (R02024, EC 1.17.4.1). Catalysed by ribonucleoside-diphosphate reductase alpha chain: nrdA; ribonucleoside-diphosphate reductase beta chain: nrdB.
Step 6: dCDP <=> dCTP. ATP + dCDP <=> ADP + dCTP (R02326, EC 2.7.4.6). Catalysed by nucleoside-diphosphate kinase: ndk.
Step 7: New starting compound: UDP <=> dUDP. dUDP + Thioredoxin disulfide + H2O <=> Thioredoxin + UDP (R02018, EC 1.17.4.1). Catalysed by ribonucleoside-diphosphate reductase alpha chain: nrdA; ribonucleoside-diphosphate reductase beta chain: nrdB.
Step 8: dUDP <=> dUTP. ATP + dUDP <=> ADP + dUTP (R02331, EC 2.7.4.6). Catalysed by nucleoside-diphosphate kinase: ndk.

Guanine ribonucleotide biosynthesis, IMP => GDP,GTP (module M00050, complete in this genome)
Step 1: IMP => Xanthosine 5'-phosphate. IMP + NAD+ + H2O <=> Xanthosine 5'-phosphate + NADH + H+ (R01130, EC 1.1.1.205). Catalysed by IMP dehydrogenase: guaB (ALEK_1587).
Step 2: Xanthosine 5'-phosphate => GMP. ATP + Xanthosine 5'-phosphate + Ammonia <=> AMP + Diphosphate + GMP (R01230, EC 6.3.5.2). Catalysed by GMP synthase (glutamine-hydrolysing): guaA (ALEK_2320). Alternatively: ATP + Xanthosine 5'-phosphate + L-Glutamine + H2O <=> AMP + Diphosphate + GMP + L-Glutamate (R01231, EC 6.3.5.2). Catalysed by GMP synthase (glutamine-hydrolysing): guaA.
Step 3: GMP <=> GDP. ATP + GMP <=> ADP + GDP (R00332, EC 2.7.4.8). Catalysed by guanylate kinase: gmk (ALEK_0805).
Step 4: GDP <=> GTP. ATP + GDP <=> ADP + GTP (R00330, EC 2.7.4.6). Catalysed by nucleoside-diphosphate kinase: ndk.

Pyrimidine ribonucleotide biosynthesis, UMP => UDP/UTP,CDP/CTP (module M00052, complete in this genome)
Step 1: UMP <=> UDP. ATP + UMP <=> ADP + UDP (R00158, EC 2.7.4.22). Catalysed by uridylate kinase: pyrH (ALEK_0954).
Step 2: UDP <=> UTP. ATP + UDP <=> ADP + UTP (R00156, EC 2.7.4.6). Catalysed by nucleoside-diphosphate kinase: ndk.
Step 3: UTP => CTP. ATP + UTP + Ammonia <=> ADP + Orthophosphate + CTP (R00571, EC 6.3.4.2). Catalysed by CTP synthase: pyrG (ALEK_3350). Alternatively: ATP + UTP + L-Glutamine + H2O <=> ADP + Orthophosphate + CTP + L-Glutamate (R00573, EC 6.3.4.2). Catalysed by CTP synthase: pyrG.
Step 4: CTP <=> CDP. ATP + CDP <=> ADP + CTP (R00570, EC 2.7.4.6). Catalysed by nucleoside-diphosphate kinase: ndk.

Adenine ribonucleotide biosynthesis, IMP => ADP,ATP (module M00049, complete in this genome)
Step 1: IMP => N6-(1,2-Dicarboxyethyl)-AMP. GTP + IMP + L-Aspartate <=> GDP + Orthophosphate + N6-(1,2-Dicarboxyethyl)-AMP (R01135, EC 6.3.4.4). Catalysed by adenylosuccinate synthase: purA (ALEK_0152).
Step 2: N6-(1,2-Dicarboxyethyl)-AMP => AMP. N6-(1,2-Dicarboxyethyl)-AMP <=> Fumarate + AMP (R01083, EC 4.3.2.2). Catalysed by adenylosuccinate lyase: purB (ALEK_0013).
Step 3: AMP <=> ADP. ATP + AMP <=> 2 ADP (R00127, EC 2.7.4.3). Catalysed by adenylate kinase: adk1 (ALEK_1101), adk2 (ALEK_1596).
Step 4: ADP <=> ATP. ATP + NDP <=> ADP + Nucleoside triphosphate (R00331, EC 2.7.4.6). Catalysed by nucleoside-diphosphate kinase: ndk.

Pyrimidine deoxyribonucleotide biosynthesis, UDP => dTTP (module M00938, partly present)
Step 1: UDP <=> dUDP. Reaction R02018 (nrdA, nrdB), as in step 7 of module M00053.
Step 2: dUDP <=> dUTP. Reaction R02331 (ndk), as in step 8 of module M00053.
Step 3: dUTP => dUMP. Reaction R02100. No gene is listed for this step.
Step 4: dUMP => dTMP. dUMP + 5,10-Methylenetetrahydrofolate <=> Dihydrofolate + dTMP (R02101, EC 2.1.1.45). Catalysed by thymidylate synthase: thyA (ALEK_3008).
Step 5: dTMP => dTDP. ATP + dTMP <=> ADP + dTDP (R02094, EC 2.7.4.9). Catalysed by dTMP kinase: tmk (ALEK_2182).
Step 6: dTDP <=> dTTP. ATP + dTDP <=> ADP + dTTP (R02093, EC 2.7.4.6). Catalysed by nucleoside-diphosphate kinase: ndk.

Adenine ribonucleotide degradation, AMP => Urate (module M00958, partly present)
Step 1: AMP => IMP. Reaction R00181. No gene is listed for this step.
Step 2: IMP => Inosine. IMP + H2O <=> Inosine + Orthophosphate (R01126, EC 3.1.3.5). Catalysed by 5'/3'-nucleotidase: umpG (ALEK_3360).
Step 3: From the substrate of step 1: AMP => Adenosine. AMP + H2O <=> Adenosine + Orthophosphate (R00183, EC 3.1.3.5). Catalysed by 5'/3'-nucleotidase: umpG.
Step 4: Adenosine => Inosine. Adenosine + H2O <=> Inosine + Ammonia (R01560, EC 3.5.4.4). Catalysed by purine-nucleoside/S-methyl-5'-thioadenosine phosphorylase / adenosine deaminase: ALEK_1965.
Step 5: Inosine <=> Hypoxanthine. Inosine + Orthophosphate <=> Hypoxanthine + alpha-D-Ribose 1-phosphate (R01863, EC 2.4.2.1). Catalysed by purine-nucleoside/S-methyl-5'-thioadenosine phosphorylase / adenosine deaminase: ALEK_1965; purine/pyrimidine-nucleoside phosphorylase: ALEK_1046, ALEK_1571.
Step 6: Hypoxanthine => Xanthine. Reaction R01768 or R01769. No gene is listed for this step.
Step 7: Xanthine => Urate. Reaction R02103 or R02107. No gene is listed for this step.

Guanine ribonucleotide degradation, GMP => Urate (module M00959, partly present)
Step 1: GMP => Guanosine. GMP + H2O <=> Guanosine + Orthophosphate (R01227, EC 3.1.3.5). Catalysed by 5'/3'-nucleotidase: umpG.
Step 2: Guanosine <=> Guanine. Guanosine + Orthophosphate <=> Guanine + alpha-D-Ribose 1-phosphate (R02147, EC 2.4.2.1). Catalysed by purine-nucleoside/S-methyl-5'-thioadenosine phosphorylase / adenosine deaminase: ALEK_1965; purine/pyrimidine-nucleoside phosphorylase: ALEK_1046, ALEK_1571.
Step 3: Guanine => Xanthine. Reaction R01676. No gene is listed for this step.
Step 4: Xanthine => Urate. Reaction R02103 or R02107. No gene is listed for this step.

Further reactions
  Adenine <=> AMP. AMP + Diphosphate <=> Adenine + 5-Phospho-alpha-D-ribose 1-diphosphate (R00190, EC 2.4.2.7). Catalysed by adenine phosphoribosyltransferase: apt (ALEK_1012).
  Adenine => Hypoxanthine. Adenine + H2O <=> Hypoxanthine + Ammonia (R01244, EC 3.5.4.2). Catalysed by adenine deaminase: add (ALEK_1618).
  dGTP => Deoxyguanosine. dGTP + H2O <=> Deoxyguanosine + Triphosphate (R01856, EC 3.1.5.1). Catalysed by dGTPase: dgt (ALEK_2018).
  dGMP => Deoxyguanosine. dGMP + H2O <=> Deoxyguanosine + Orthophosphate (R01968, EC 3.1.3.5). Catalysed by 5'/3'-nucleotidase: umpG.
  Guanine => GMP. GMP + Diphosphate <=> Guanine + 5-Phospho-alpha-D-ribose 1-diphosphate (R01229, EC 2.4.2.22). Catalysed by xanthine phosphoribosyltransferase: ALEK_2495.
  dGMP <=> dGDP. ATP + dGMP <=> ADP + dGDP (R02090, EC 2.7.4.8). Catalysed by guanylate kinase: gmk.
  Uracil => UMP. UMP + Diphosphate <=> Uracil + 5-Phospho-alpha-D-ribose 1-diphosphate (R00966, EC 2.4.2.9). Catalysed by uracil phosphoribosyltransferase: upp (ALEK_2490).
  UMP => Uridine. UMP + H2O <=> Uridine + Orthophosphate (R00963, EC 3.1.3.5). Catalysed by 5'/3'-nucleotidase: umpG.
  Uridine <=> Uracil. Uridine + Orthophosphate <=> Uracil + alpha-D-Ribose 1-phosphate (R01876, EC 2.4.2.2). Catalysed by purine/pyrimidine-nucleoside phosphorylase: ALEK_1046, ALEK_1571.
  CMP => Cytidine. CMP + H2O <=> Cytidine + Orthophosphate (R00511, EC 3.1.3.5). Catalysed by 5'/3'-nucleotidase: umpG.
  Cytidine <=> Cytosine. Cytidine + Orthophosphate <=> Cytosine + alpha-D-Ribose 1-phosphate (R02296, EC 2.4.2.2). Catalysed by purine/pyrimidine-nucleoside phosphorylase: ALEK_1046, ALEK_1571.
  dCMP => dUMP. dCMP + H2O <=> dUMP + Ammonia (R01663, EC 3.5.4.12). Catalysed by dCMP deaminase: ALEK_0082.
  dUMP => dUDP. ATP + dUMP <=> ADP + dUDP (R02098, EC 2.7.4.9). Catalysed by dTMP kinase: tmk.
  dUMP => Deoxyuridine. dUMP + H2O <=> Deoxyuridine + Orthophosphate (R02102, EC 3.1.3.5). Catalysed by 5'/3'-nucleotidase: umpG.
  dCMP => Deoxycytidine. dCMP + H2O <=> Deoxycytidine + Orthophosphate (R01664, EC 3.1.3.5). Catalysed by 5'/3'-nucleotidase: umpG.
  dTMP => Thymidine. dTMP + H2O <=> Thymidine + Orthophosphate (R01569, EC 3.1.3.5). Catalysed by 5'/3'-nucleotidase: umpG.
  Thymidine <=> Thymine. Thymidine + Orthophosphate <=> Thymine + 2-Deoxy-D-ribose 1-phosphate (R01570, EC 2.4.2.2). Catalysed by purine/pyrimidine-nucleoside phosphorylase: ALEK_1046, ALEK_1571.
  dTTP => dTMP. dTTP + H2O <=> dTMP + Diphosphate (R11323, EC 3.6.1.-). Catalysed by nucleoside triphosphate pyrophosphatase: maf (ALEK_0355).
  Adenosine <=> AMP. ATP + Adenosine <=> ADP + AMP (R00185, EC 2.7.1.20). Catalysed by adenosine kinase: ALEK_0993.
  Adenosine <=> Adenine. Adenosine + Orthophosphate <=> Adenine + alpha-D-Ribose 1-phosphate (R01561, EC 2.4.2.1). Catalysed by purine-nucleoside/S-methyl-5'-thioadenosine phosphorylase / adenosine deaminase: ALEK_1965; purine/pyrimidine-nucleoside phosphorylase: ALEK_1046, ALEK_1571.
  Xanthine => Xanthosine 5'-phosphate. Xanthosine 5'-phosphate + Diphosphate <=> Xanthine + 5-Phospho-alpha-D-ribose 1-diphosphate (R02142, EC 2.4.2.22). Catalysed by xanthine phosphoribosyltransferase: ALEK_2495.
  Xanthosine 5'-phosphate => Xanthosine. Xanthosine 5'-phosphate + H2O <=> Xanthosine + Orthophosphate (R02719, EC 3.1.3.5). Catalysed by 5'/3'-nucleotidase: umpG.
  Xanthosine <=> Xanthine. Xanthosine + Orthophosphate <=> Xanthine + alpha-D-Ribose 1-phosphate (R02297, EC 2.4.2.1). Catalysed by purine/pyrimidine-nucleoside phosphorylase: ALEK_1046, ALEK_1571.
  ATP => dATP. ATP + Formate <=> dATP + CO2 + H2O (R11634, EC 1.1.98.6). Catalysed by ribonucleoside-triphosphate reductase (formate): nrdD2 (ALEK_1804).
  GTP => dGTP. GTP + Formate <=> dGTP + CO2 + H2O (R11633, EC 1.1.98.6). Catalysed by ribonucleoside-triphosphate reductase (formate): nrdD2.
  UTP => UMP. UTP + H2O <=> UMP + Diphosphate (R00662, EC 3.6.1.-). Catalysed by nucleoside triphosphate pyrophosphatase: maf; UTP pyrophosphatase: ALEK_2985.
  UTP => dUTP. UTP + Formate <=> dUTP + CO2 + H2O (R11635, EC 1.1.98.6). Catalysed by ribonucleoside-triphosphate reductase (formate): nrdD2.
  CTP => CMP. CTP + H2O <=> CMP + Diphosphate (R00515, EC 3.6.1.-). Catalysed by nucleoside triphosphate pyrophosphatase: maf.
  CTP => dCTP. CTP + Formate <=> dCTP + CO2 + H2O (R11636, EC 1.1.98.6). Catalysed by ribonucleoside-triphosphate reductase (formate): nrdD2.
  XTP => Xanthosine 5'-phosphate. XTP + H2O <=> Xanthosine 5'-phosphate + Diphosphate (R02720, EC 3.6.1.66). Catalysed by XTP/dITP diphosphohydrolase: ALEK_0830.
  dIDP <=> dITP. ATP + dIDP <=> ADP + dITP (R03530, EC 2.7.4.6). Catalysed by nucleoside-diphosphate kinase: ndk.
  dITP => 2'-Deoxyinosine 5'-phosphate. dITP + H2O <=> 2'-Deoxyinosine 5'-phosphate + Diphosphate (R03531, EC 3.6.1.66). Catalysed by XTP/dITP diphosphohydrolase: ALEK_0830.
  2'-Deoxyinosine 5'-phosphate => Deoxyinosine. 2'-Deoxyinosine 5'-phosphate + H2O <=> Deoxyinosine + Orthophosphate (R12958, EC 3.1.3.5). Catalysed by 5'/3'-nucleotidase: umpG.
  IDP <=> ITP. ATP + IDP <=> ADP + ITP (R00722, EC 2.7.4.6). Catalysed by nucleoside-diphosphate kinase: ndk.
  dAMP <=> dADP. ATP + dAMP <=> ADP + dADP (R01547, EC 2.7.4.3). Catalysed by adenylate kinase: adk1, adk2.
  dAMP => Deoxyadenosine. dAMP + H2O <=> Deoxyadenosine + Orthophosphate (R02088, EC 3.1.3.5). Catalysed by 5'/3'-nucleotidase: umpG.

Modules complete in this genome
  Adenine ribonucleotide biosynthesis, IMP => ADP,ATP (M00049)
  Guanine ribonucleotide biosynthesis, IMP => GDP,GTP (M00050)
  Pyrimidine ribonucleotide biosynthesis, UMP => UDP/UTP,CDP/CTP (M00052)
  Deoxyribonucleotide biosynthesis, ADP/GDP/CDP/UDP => dATP/dGTP/dCTP/dUTP (M00053)
